Pathway: Carbon metabolism - Glutamicibacter mishrai
KEGG pathway gmi01200
Organism: Glutamicibacter mishrai (Prokaryotes > Bacteria > Actinomycetota > Glutamicibacter)
Projected from a reference pathway through KEGG orthologs, so not all of it need apply to this organism.
Only part of this genome's gene assignments is listed here.
Class: Pathway map

[Pentose phosphate pathway (Pentose phosphate cycle) (module M00004, complete in this genome)]
Step 1: beta-D-Glucose 6-phosphate => D-Glucono-1,5-lactone 6-phosphate. beta-D-Glucose 6-phosphate + NADP+ <=> D-Glucono-1,5-lactone 6-phosphate + NADPH + H+ (R02736, EC 1.1.1.363, 1.1.1.49). Catalysed by glucose-6-phosphate 1-dehydrogenase: zwf (NMP99_09755). Alternatively: beta-D-Glucose 6-phosphate + NAD+ <=> D-Glucono-1,5-lactone 6-phosphate + NADH + H+ (R10907, EC 1.1.1.363). Catalysed by glucose-6-phosphate 1-dehydrogenase: zwf.
Step 2: D-Glucono-1,5-lactone 6-phosphate => 6-Phospho-D-gluconate. D-Glucono-1,5-lactone 6-phosphate + H2O <=> 6-Phospho-D-gluconate (R02035, EC 3.1.1.31). Catalysed by 6-phosphogluconolactonase: pgl (NMP99_09765).
Step 3: 6-Phospho-D-gluconate => D-Ribulose 5-phosphate. 6-Phospho-D-gluconate + NADP+ <=> D-Ribulose 5-phosphate + CO2 + NADPH + H+ (R01528, EC 1.1.1.44). Catalysed by 6-phosphogluconate dehydrogenase: gndA (NMP99_08060). Alternatively: 6-Phospho-D-gluconate + NAD+ <=> D-Ribulose 5-phosphate + CO2 + NADH + H+ (R10221, EC 1.1.1.343). Catalysed by 6-phosphogluconate dehydrogenase: gndA.
Step 4: D-Ribulose 5-phosphate <=> D-Xylulose 5-phosphate (R01529, EC 5.1.3.1). Catalysed by ribulose-phosphate 3-epimerase: rpe (NMP99_10115).
Step 5: From the product of step 3: D-Ribulose 5-phosphate <=> D-Ribose 5-phosphate. D-Ribose 5-phosphate <=> D-Ribulose 5-phosphate (R01056, EC 5.3.1.6). Catalysed by ribose 5-phosphate isomerase B: NMP99_09580, NMP99_15395.
Step 6: D-Ribose 5-phosphate + D-Xylulose 5-phosphate <=> Sedoheptulose 7-phosphate + D-Glyceraldehyde 3-phosphate. Sedoheptulose 7-phosphate + D-Glyceraldehyde 3-phosphate <=> D-Ribose 5-phosphate + D-Xylulose 5-phosphate (R01641, EC 2.2.1.1). Catalysed by transketolase: tkt (NMP99_09740).
Step 7: Sedoheptulose 7-phosphate + D-Glyceraldehyde 3-phosphate <=> D-Erythrose 4-phosphate + D-Fructose 6-phosphate (R08575, EC 2.2.1.2). Catalysed by transaldolase: tal (NMP99_09745).
Step 8: D-Erythrose 4-phosphate + D-Xylulose 5-phosphate <=> D-Fructose 6-phosphate + D-Glyceraldehyde 3-phosphate. D-Fructose 6-phosphate + D-Glyceraldehyde 3-phosphate <=> D-Erythrose 4-phosphate + D-Xylulose 5-phosphate (R01067, EC 2.2.1.1). Catalysed by transketolase: tkt.
Step 9: D-Fructose 6-phosphate <=> alpha-D-Glucose 6-phosphate. alpha-D-Glucose 6-phosphate <=> D-Fructose 6-phosphate (R13199, EC 5.3.1.9). Catalysed by glucose-6-phosphate isomerase: NMP99_09750.
Step 10: alpha-D-Glucose 6-phosphate <=> beta-D-Glucose 6-phosphate (R02739, EC 5.3.1.9). Catalysed by glucose-6-phosphate isomerase: NMP99_09750.

[Glycolysis (Embden-Meyerhof pathway), glucose => pyruvate (module M00001, complete in this genome)]
Step 1: alpha-D-Glucose => alpha-D-Glucose 6-phosphate. ATP + alpha-D-Glucose <=> ADP + alpha-D-Glucose 6-phosphate (R01786, EC 2.7.1.2). Catalysed by glucokinase: NMP99_16950. Alternatively: Polyphosphate + alpha-D-Glucose <=> Polyphosphate + alpha-D-Glucose 6-phosphate (R02189, EC 2.7.1.63). Catalysed by polyphosphate glucokinase: NMP99_13915.
Step 2: alpha-D-Glucose 6-phosphate <=> D-Fructose 6-phosphate. Reaction R13199 (NMP99_09750), as in step 9 of module M00004.
Step 3: D-Fructose 6-phosphate => D-Fructose 1,6-bisphosphate. ATP + D-Fructose 6-phosphate <=> ADP + D-Fructose 1,6-bisphosphate (R00756, EC 2.7.1.11). Catalysed by ATP-dependent phosphofructokinase / diphosphate-dependent phosphofructokinase: NMP99_12230.
Step 4: D-Fructose 1,6-bisphosphate <=> Glycerone phosphate + D-Glyceraldehyde 3-phosphate (R01068, EC 4.1.2.13). Catalysed by fructose-bisphosphate aldolase, class II: fbaA (NMP99_01150).
Step 5: Glycerone phosphate <=> D-Glyceraldehyde 3-phosphate. D-Glyceraldehyde 3-phosphate <=> Glycerone phosphate (R01015, EC 5.3.1.1). Catalysed by triosephosphate isomerase (TIM): tpiA (NMP99_09805), NMP99_15405.
Step 6: D-Glyceraldehyde 3-phosphate <=> 3-Phospho-D-glyceroyl phosphate. D-Glyceraldehyde 3-phosphate + Orthophosphate + NAD+ <=> 3-Phospho-D-glyceroyl phosphate + NADH + H+ (R01061, EC 1.2.1.12). Catalysed by glyceraldehyde 3-phosphate dehydrogenase (phosphorylating): NMP99_08155, gap (NMP99_09815).
Step 7: 3-Phospho-D-glyceroyl phosphate <=> 3-Phospho-D-glycerate. ATP + 3-Phospho-D-glycerate <=> ADP + 3-Phospho-D-glyceroyl phosphate (R01512, EC 2.7.2.3). Catalysed by phosphoglycerate kinase: NMP99_09810.
Step 8: 3-Phospho-D-glycerate <=> 2-Phospho-D-glycerate. 2-Phospho-D-glycerate <=> 3-Phospho-D-glycerate (R01518, EC 5.4.2.11). Catalysed by 2,3-bisphosphoglycerate-dependent phosphoglycerate mutase: NMP99_03240.
Step 9: 2-Phospho-D-glycerate <=> Phosphoenolpyruvate. 2-Phospho-D-glycerate <=> Phosphoenolpyruvate + H2O (R00658, EC 4.2.1.11). Catalysed by enolase 1/2/3: eno (NMP99_04325).
Step 10: Phosphoenolpyruvate => Pyruvate. ATP + Pyruvate <=> ADP + Phosphoenolpyruvate (R00200, EC 2.7.1.40). Catalysed by pyruvate kinase: pyk (NMP99_10005).

[Citrate cycle (TCA cycle, Krebs cycle) (module M00009, complete in this genome)]
Step 1: Acetyl-CoA + Oxaloacetate <=> Citrate. Citrate + CoA <=> Acetyl-CoA + H2O + Oxaloacetate (R00351, EC 2.3.3.1). Catalysed by citrate synthase: NMP99_06200, NMP99_11120.
Step 2: Citrate => Isocitrate. Citrate <=> cis-Aconitate + H2O (R01325, EC 4.2.1.3). Catalysed by aconitate hydratase: acnA (NMP99_10325). Then: Isocitrate <=> cis-Aconitate + H2O (R01900, EC 4.2.1.3). Catalysed by aconitate hydratase: acnA. Alternatively: Citrate <=> Isocitrate (R01324, EC 4.2.1.3). Catalysed by aconitate hydratase: acnA.
Step 3: Isocitrate => 2-Oxoglutarate. Isocitrate + NADP+ <=> Oxalosuccinate + NADPH + H+ (R01899, EC 1.1.1.42). Catalysed by isocitrate dehydrogenase: NMP99_03995. Then: Oxalosuccinate <=> 2-Oxoglutarate + CO2 (R00268, EC 1.1.1.42). Catalysed by isocitrate dehydrogenase: NMP99_03995. Alternatively: Isocitrate + NADP+ <=> 2-Oxoglutarate + CO2 + NADPH + H+ (R00267, EC 1.1.1.42). Catalysed by isocitrate dehydrogenase: NMP99_03995.
Step 4: 2-Oxoglutarate + Enzyme N6-(lipoyl)lysine => [Dihydrolipoyllysine-residue succinyltransferase] S-succinyldihydrolipoyllysine. 2-Oxoglutarate + Thiamin diphosphate <=> 3-Carboxy-1-hydroxypropyl-ThPP + CO2 (R00621, EC 1.2.4.2). Catalysed by multifunctional 2-oxoglutarate metabolism enzyme: NMP99_06530. Then: 3-Carboxy-1-hydroxypropyl-ThPP + Enzyme N6-(lipoyl)lysine <=> [Dihydrolipoyllysine-residue succinyltransferase] S-succinyldihydrolipoyllysine + Thiamin diphosphate (R03316, EC 1.2.4.2). Catalysed by multifunctional 2-oxoglutarate metabolism enzyme: NMP99_06530. Alternatively: 2-Oxoglutarate + Enzyme N6-(lipoyl)lysine <=> [Dihydrolipoyllysine-residue succinyltransferase] S-succinyldihydrolipoyllysine + CO2 (R01700, EC 1.2.4.2). Catalysed by multifunctional 2-oxoglutarate metabolism enzyme: NMP99_06530.
Step 5: [Dihydrolipoyllysine-residue succinyltransferase] S-succinyldihydrolipoyllysine => Succinyl-CoA + Enzyme N6-(dihydrolipoyl)lysine. Succinyl-CoA + Enzyme N6-(dihydrolipoyl)lysine <=> CoA + [Dihydrolipoyllysine-residue succinyltransferase] S-succinyldihydrolipoyllysine (R02570, EC 2.3.1.61). Catalysed by multifunctional 2-oxoglutarate metabolism enzyme: NMP99_06530.
Step 6: Enzyme N6-(dihydrolipoyl)lysine => Enzyme N6-(lipoyl)lysine. Enzyme N6-(dihydrolipoyl)lysine + NAD+ <=> Enzyme N6-(lipoyl)lysine + NADH + H+ (R07618, EC 1.8.1.4). Catalysed by dihydrolipoyl dehydrogenase: lpdA (NMP99_10465).
Step 7: Succinyl-CoA <=> Succinate. ATP + Succinate + CoA <=> ADP + Orthophosphate + Succinyl-CoA (R00405, EC 6.2.1.5). Catalysed by succinyl-CoA synthetase alpha subunit: sucD (NMP99_03530); succinyl-CoA synthetase beta subunit: sucC (NMP99_03525). Alternatively: Succinyl-CoA + Acetate <=> Acetyl-CoA + Succinate (R10343, EC 2.8.3.18). Catalysed by succinyl-CoA:acetate CoA-transferase: NMP99_17190.
Step 8: Succinate <=> Fumarate. Quinone + Succinate <=> Hydroquinone + Fumarate (R02164, EC 1.3.5.1). Catalysed by succinate dehydrogenase flavoprotein subunit: sdhA (NMP99_04240), NMP99_09285; succinate dehydrogenase iron-sulfur subunit: NMP99_04235; succinate dehydrogenase cytochrome b subunit: sdhC (NMP99_04250).
Step 9: Fumarate <=> (S)-Malate. (S)-Malate <=> Fumarate + H2O (R01082, EC 4.2.1.2). Catalysed by fumarate hydratase, class I: NMP99_13130; fumarate hydratase, class II: NMP99_04440.
Step 10: (S)-Malate => Oxaloacetate. (S)-Malate + Quinone <=> Oxaloacetate + Hydroquinone (R00361, EC 1.1.5.4). Catalysed by malate dehydrogenase (quinone): NMP99_07195.

[Methylcitrate cycle (module M00982, complete in this genome)]
Step 1: Oxaloacetate + Propanoyl-CoA <=> 2-Methylcitrate. Reaction R00931.
Step 2: 2-Methylcitrate => 2-Methyl-trans-aconitate. Reaction R11263.
Step 3: 2-Methyl-trans-aconitate => (Z)-But-2-ene-1,2,3-tricarboxylate. Reaction R11264.
Alternative to steps 2-3: 2-Methylcitrate => (Z)-But-2-ene-1,2,3-tricarboxylate. 2-Methylcitrate <=> (Z)-But-2-ene-1,2,3-tricarboxylate + H2O (R04424, EC 4.2.1.79). Catalysed by 2-methylcitrate dehydratase: NMP99_06210.
Step 4: (Z)-But-2-ene-1,2,3-tricarboxylate <=> (2S,3R)-3-Hydroxybutane-1,2,3-tricarboxylate. (2S,3R)-3-Hydroxybutane-1,2,3-tricarboxylate <=> (Z)-But-2-ene-1,2,3-tricarboxylate + H2O (R04425, EC 4.2.1.99). Catalysed by aconitate hydratase A / 2-methylisocitrate dehydratase: acnA.
Step 5: (2S,3R)-3-Hydroxybutane-1,2,3-tricarboxylate <=> Succinate. (2S,3R)-3-Hydroxybutane-1,2,3-tricarboxylate <=> Pyruvate + Succinate (R00409, EC 4.1.3.30). Catalysed by isocitrate/methylisocitrate lyase: aceA (NMP99_01915); methylisocitrate lyase: prpB (NMP99_06205).
Step 6: Succinate <=> Fumarate. Reaction R02164 (sdhA, NMP99_09285, NMP99_04235, sdhC), as in step 8 of module M00009.
Step 7: Fumarate <=> (S)-Malate. Reaction R01082 (NMP99_13130, NMP99_04440), as in step 9 of module M00009.
Step 8: (S)-Malate => Oxaloacetate. Reaction R00361 (NMP99_07195), as in step 10 of module M00009.

[Glycine cleavage system (module M00621, complete in this genome)]
Step 1: Glycine + Lipoylprotein <=> [Protein]-S8-aminomethyldihydrolipoyllysine + CO2 (R03425, EC 1.4.4.2). Catalysed by glycine cleavage system P protein (glycine dehydrogenase): gcvP (NMP99_13465).
Step 2: [Protein]-S8-aminomethyldihydrolipoyllysine + Tetrahydrofolate <=> Dihydrolipoylprotein + 5,10-Methylenetetrahydrofolate + Ammonia (R04125, EC 2.1.2.10). Catalysed by glycine cleavage system T protein (aminomethyltransferase): gcvT (NMP99_13460).
Step 3: Dihydrolipoylprotein => Lipoylprotein. Dihydrolipoylprotein + NAD+ <=> Lipoylprotein + NADH + H+ (R03815, EC 1.8.1.4). Catalysed by dihydrolipoyl dehydrogenase: lpdA.
Step 4: From the substrate of step 2: Glycine + Tetrahydrofolate => Ammonia + 5,10-Methylenetetrahydrofolate. Glycine + Tetrahydrofolate + NAD+ <=> 5,10-Methylenetetrahydrofolate + Ammonia + CO2 + NADH + H+ (R01221, EC 1.4.1.27). Catalysed by glycine cleavage system P protein (glycine dehydrogenase): gcvP; dihydrolipoyl dehydrogenase: lpdA; glycine cleavage system T protein (aminomethyltransferase): gcvT; glycine cleavage system H protein: gcvH (NMP99_13455).

[Serine biosynthesis, glycerate-3P => serine (module M00020, complete in this genome)]
Step 1: 3-Phospho-D-glycerate => 3-Phosphonooxypyruvate. 3-Phospho-D-glycerate + NAD+ <=> 3-Phosphonooxypyruvate + NADH + H+ (R01513, EC 1.1.1.95). Catalysed by D-3-phosphoglycerate dehydrogenase / 2-oxoglutarate reductase: NMP99_01990, serA (NMP99_07340).
Step 2: 3-Phosphonooxypyruvate => O-Phospho-L-serine. O-Phospho-L-serine + 2-Oxoglutarate <=> 3-Phosphonooxypyruvate + L-Glutamate (R04173, EC 2.6.1.52). Catalysed by phosphoserine aminotransferase: serC (NMP99_03475).
Step 3: O-Phospho-L-serine => L-Serine. O-Phospho-L-serine + H2O <=> L-Serine + Orthophosphate (R00582, EC 3.1.3.3). Catalysed by phosphoserine phosphatase: serB (NMP99_08265).

[Cysteine biosynthesis, serine => cysteine (module M00021, complete in this genome)]
Step 1: L-Serine => O-Acetyl-L-serine. L-Serine + Acetyl-CoA <=> O-Acetyl-L-serine + CoA (R00586, EC 2.3.1.30). Catalysed by serine O-acetyltransferase: cysE (NMP99_08110).
Step 2: O-Acetyl-L-serine + Hydrogen sulfide => L-Cysteine. O-Acetyl-L-serine + Hydrogen sulfide <=> L-Cysteine + Acetate (R00897, EC 2.5.1.47). Catalysed by cysteine synthase: cysK (NMP99_08115), NMP99_09195.

[Reductive pentose phosphate cycle (Calvin cycle) (module M00165, partly present)]
Step 1: CO2 + D-Ribulose 1,5-bisphosphate => 3-Phospho-D-glycerate. Reaction R00024.
Step 2: 3-Phospho-D-glycerate <=> 3-Phospho-D-glyceroyl phosphate. Reaction R01512 (NMP99_09810), as in step 7 of module M00001.
Step 3: 3-Phospho-D-glyceroyl phosphate <=> D-Glyceraldehyde 3-phosphate. Reaction R01061 (NMP99_08155, gap), as in step 6 of module M00001.
Step 4: D-Glyceraldehyde 3-phosphate <=> Glycerone phosphate. Reaction R01015 (tpiA, NMP99_15405), as in step 5 of module M00001.
Step 5: D-Glyceraldehyde 3-phosphate + Glycerone phosphate <=> D-Fructose 1,6-bisphosphate. Reaction R01068 (fbaA), as in step 4 of module M00001.
Step 6: D-Fructose 1,6-bisphosphate => D-Fructose 6-phosphate. D-Fructose 1,6-bisphosphate + H2O <=> D-Fructose 6-phosphate + Orthophosphate (R00762, EC 3.1.3.11). Catalysed by fructose-1,6-bisphosphatase II: glpX (NMP99_04455).
Step 7: D-Fructose 6-phosphate + D-Glyceraldehyde 3-phosphate <=> D-Erythrose 4-phosphate + D-Xylulose 5-phosphate. Reaction R01067 (tkt), as in step 8 of module M00004.
Step 8: D-Erythrose 4-phosphate + Glycerone phosphate => Sedoheptulose 1,7-bisphosphate. Sedoheptulose 1,7-bisphosphate <=> Glycerone phosphate + D-Erythrose 4-phosphate (R01829, EC 4.1.2.13). Catalysed by fructose-bisphosphate aldolase, class II: fbaA.
Step 9: From the product of step 7: D-Erythrose 4-phosphate + D-Fructose 6-phosphate <=> Sedoheptulose 7-phosphate + D-Glyceraldehyde 3-phosphate. Reaction R08575 (tal), as in step 7 of module M00004.
Step 10: From the product of step 8: Sedoheptulose 1,7-bisphosphate => Sedoheptulose 7-phosphate. Reaction R01845.
Step 11: Sedoheptulose 7-phosphate + D-Glyceraldehyde 3-phosphate <=> D-Ribose 5-phosphate + D-Xylulose 5-phosphate. Reaction R01641 (tkt), as in step 6 of module M00004.
Step 12: D-Ribose 5-phosphate <=> D-Ribulose 5-phosphate. Reaction R01056 (NMP99_09580, NMP99_15395), as in step 5 of module M00004.
Step 13: From the product of step 11: D-Xylulose 5-phosphate <=> D-Ribulose 5-phosphate. Reaction R01529 (rpe), as in step 4 of module M00004.
Step 14: D-Ribulose 5-phosphate => D-Ribulose 1,5-bisphosphate. Reaction R01523.

[Photorespiration (module M00532, partly present)]
Step 1: D-Ribulose 1,5-bisphosphate => 2-Phosphoglycolate + 3-Phospho-D-glycerate. Reaction R03140.
Step 2: 2-Phosphoglycolate => Glycolate. Reaction R01334.
Step 3: Glycolate + Oxygen => Glyoxylate + Hydrogen peroxide. Reaction R00475.
Step 4: Hydrogen peroxide => Oxygen. 2 Hydrogen peroxide <=> Oxygen + 2 H2O (R00009, EC 1.11.1.6). Catalysed by catalase: NMP99_04230, NMP99_07720.
Step 5: From the product of step 3: Glyoxylate + L-Glutamate => 2-Oxoglutarate + Glycine. Glycine + 2-Oxoglutarate <=> Glyoxylate + L-Glutamate (R00372, EC 2.6.1.44). Catalysed by alanine-glyoxylate transaminase / serine-glyoxylate transaminase / serine-pyruvate transaminase: NMP99_05625.
Alternative to step 5: Glyoxylate => Glycine. L-Alanine + Glyoxylate <=> Pyruvate + Glycine (R00369, EC 2.6.1.44). Catalysed by alanine-glyoxylate transaminase / serine-glyoxylate transaminase / serine-pyruvate transaminase: NMP99_05625.
Step 6: Glycine => L-Serine. 5,10-Methylenetetrahydrofolate + Glycine + H2O <=> Tetrahydrofolate + L-Serine (R00945, EC 2.1.2.1). Catalysed by glycine hydroxymethyltransferase: NMP99_13450, NMP99_16120.
Step 7: L-Serine + Glyoxylate <=> Hydroxypyruvate + Glycine (R00588, EC 2.6.1.45). Catalysed by alanine-glyoxylate transaminase / serine-glyoxylate transaminase / serine-pyruvate transaminase: NMP99_05625.
Step 8: Hydroxypyruvate => D-Glycerate. Reaction R01388 or R01392.
Step 9: D-Glycerate => 3-Phospho-D-glycerate. Reaction R01514.
Step 10: From the product of step 7: Glycine => Ammonia. Reaction R01221 (gcvP, lpdA, gcvT, gcvH), as in step 4 of module M00621.

[Semi-phosphorylative Entner-Doudoroff pathway, gluconate => glycerate-3P (module M00308, partly present)]
Step 1: D-Gluconic acid => 2-Dehydro-3-deoxy-D-gluconate. Reaction R01538.
Step 2: 2-Dehydro-3-deoxy-D-gluconate => 2-Dehydro-3-deoxy-6-phospho-D-gluconate. ATP + 2-Dehydro-3-deoxy-D-gluconate <=> ADP + 2-Dehydro-3-deoxy-6-phospho-D-gluconate (R01541, EC 2.7.1.45). Catalysed by 2-dehydro-3-deoxygluconokinase: NMP99_02005.
Step 3: 2-Dehydro-3-deoxy-6-phospho-D-gluconate <=> D-Glyceraldehyde 3-phosphate + Pyruvate (R05605, EC 4.1.2.14). Catalysed by 2-dehydro-3-deoxyphosphogluconate aldolase / (4S)-4-hydroxy-2-oxoglutarate aldolase: NMP99_02000.
Step 4: D-Glyceraldehyde 3-phosphate <=> 3-Phospho-D-glyceroyl phosphate. Reaction R01061 (NMP99_08155, gap), as in step 6 of module M00001.
Step 5: 3-Phospho-D-glyceroyl phosphate <=> 3-Phospho-D-glycerate. Reaction R01512 (NMP99_09810), as in step 7 of module M00001.

[Glyoxylate cycle (module M00012, partly present)]
Step 1: Acetyl-CoA + Oxaloacetate <=> Citrate. Reaction R00351 (NMP99_06200, NMP99_11120), as in step 1 of module M00009.
Step 2: Citrate => cis-Aconitate. Reaction R01325 (acnA), as in step 2 of module M00009.
Step 3: cis-Aconitate => Isocitrate. Reaction R01900 (acnA), as in step 2 of module M00009.
Step 4: Isocitrate => Glyoxylate. Isocitrate <=> Succinate + Glyoxylate (R00479, EC 4.1.3.1). Catalysed by isocitrate/methylisocitrate lyase: aceA.
Step 5: Acetyl-CoA + Glyoxylate <=> (S)-Malate. (S)-Malate + CoA <=> Acetyl-CoA + H2O + Glyoxylate (R00472, EC 2.3.3.9). Catalysed by malate synthase: aceB (NMP99_01910), aceB (NMP99_16665).
Step 6: (S)-Malate <=> Oxaloacetate. Reaction R00342.

[Further reactions]
Acetyl-CoA => Malonyl-CoA. ATP + Acetyl-CoA + HCO3- <=> ADP + Orthophosphate + Malonyl-CoA (R00742, EC 6.4.1.2). Catalysed by acetyl-CoA/propionyl-CoA/long-chain acyl-CoA carboxylase, biotin carboxylase, biotin carboxyl carrier protein: NMP99_03965, NMP99_04745.
Propanoyl-CoA => (S)-Methylmalonyl-CoA. ATP + Propanoyl-CoA + HCO3- <=> ADP + Orthophosphate + (S)-Methylmalonyl-CoA (R01859, EC 6.4.1.3). Catalysed by acetyl-CoA/propionyl-CoA/long-chain acyl-CoA carboxylase, biotin carboxylase, biotin carboxyl carrier protein: NMP99_03965, NMP99_04745; propionyl-CoA/long-chain acyl-CoA carboxylase carboxyl transferase subunit: NMP99_04820.
Crotonoyl-CoA <=> (S)-3-Hydroxybutanoyl-CoA. (S)-3-Hydroxybutanoyl-CoA <=> Crotonoyl-CoA + H2O (R03026, EC 4.2.1.150). Catalysed by short-chain-enoyl-CoA hydratase: NMP99_00195, NMP99_12640.
Acetoacetyl-CoA <=> Acetyl-CoA. 2 Acetyl-CoA <=> CoA + Acetoacetyl-CoA (R00238, EC 2.3.1.9). Catalysed by acetyl-CoA C-acetyltransferase: NMP99_08345, NMP99_09680, NMP99_11250, NMP99_14695.
Pyruvate => Oxaloacetate. ATP + Pyruvate + HCO3- <=> ADP + Orthophosphate + Oxaloacetate (R00344, EC 6.4.1.1). Catalysed by pyruvate carboxylase: NMP99_06360.
(S)-Malate <=> Pyruvate. (S)-Malate + NAD+ <=> Pyruvate + CO2 + NADH + H+ (R00214, EC 1.1.1.38). Catalysed by malate dehydrogenase (oxaloacetate-decarboxylating): NMP99_14565.
Acetate => Acetyl-CoA. ATP + Acetate + CoA <=> AMP + Diphosphate + Acetyl-CoA (R00235, EC 6.2.1.1). Catalysed by acetyl-CoA synthetase: acs (NMP99_01585), NMP99_07805, NMP99_07830, acs (NMP99_12855).
Formate + Tetrahydrofolate => 10-Formyltetrahydrofolate. Tetrahydrofolate + Formate + ATP <=> ADP + Orthophosphate + 10-Formyltetrahydrofolate (R00943, EC 6.3.4.3). Catalysed by formate--tetrahydrofolate ligase: NMP99_03980.
10-Formyltetrahydrofolate => 5,10-Methenyltetrahydrofolate. 5,10-Methenyltetrahydrofolate + H2O <=> 10-Formyltetrahydrofolate + H+ (R01655, EC 3.5.4.9). Catalysed by methylenetetrahydrofolate dehydrogenase (NADP+) / methenyltetrahydrofolate cyclohydrolase: NMP99_04170, NMP99_16145; methenyltetrahydrofolate cyclohydrolase: NMP99_16150.
5,10-Methenyltetrahydrofolate => 5,10-Methylenetetrahydrofolate. 5,10-Methylenetetrahydrofolate + NADP+ <=> 5,10-Methenyltetrahydrofolate + NADPH (R01220, EC 1.5.1.5). Catalysed by methylenetetrahydrofolate dehydrogenase (NADP+) / methenyltetrahydrofolate cyclohydrolase: NMP99_04170, NMP99_16145.
Propanoyl-CoA => Propenoyl-CoA. Propanoyl-CoA + Oxygen <=> Propenoyl-CoA + Hydrogen peroxide (R12356, EC 1.3.3.6). Catalysed by acyl-CoA oxidase: NMP99_08335.
3-Oxopropanoate => Acetyl-CoA. 3-Oxopropanoate + CoA + NAD+ <=> Acetyl-CoA + CO2 + NADH + H+ (R00705, EC 1.2.1.18, 1.2.1.27). Catalysed by malonate-semialdehyde dehydrogenase (acetylating) / methylmalonate-semialdehyde dehydrogenase: NMP99_13325, NMP99_16900.
3-Oxopropanoate => Acetyl-CoA. 3-Oxopropanoate + CoA + NADP+ <=> Acetyl-CoA + CO2 + NADPH + H+ (R00706, EC 1.2.1.18). Catalysed by malonate-semialdehyde dehydrogenase (acetylating) / methylmalonate-semialdehyde dehydrogenase: NMP99_13325, NMP99_16900.
D-Ribose 5-phosphate <=> 5-Phospho-alpha-D-ribose 1-diphosphate. ATP + D-Ribose 5-phosphate <=> AMP + 5-Phospho-alpha-D-ribose 1-diphosphate (R01049, EC 2.7.6.1). Catalysed by ribose-phosphate pyrophosphokinase: NMP99_04610.
Pyruvate => Acetyl-CoA. Pyruvate + CoA + NAD+ <=> Acetyl-CoA + CO2 + NADH + H+ (R00209, EC 1.2.1.104). Catalysed by pyruvate dehydrogenase E1 component: aceE (NMP99_07975); dihydrolipoyl dehydrogenase: lpdA; pyruvate dehydrogenase E2 component (dihydrolipoyllysine-residue acetyltransferase): sucB (NMP99_10470).
Butanoyl-CoA => Crotonoyl-CoA. Butanoyl-CoA + FAD <=> FADH2 + Crotonoyl-CoA (R01175, EC 1.3.3.6). Catalysed by acyl-CoA oxidase: NMP99_08335.
(S)-3-Hydroxybutanoyl-CoA <=> Acetoacetyl-CoA. (S)-3-Hydroxybutanoyl-CoA + NADP+ <=> Acetoacetyl-CoA + NADPH + H+ (R01976, EC 1.1.1.157). Catalysed by 3-hydroxybutyryl-CoA dehydrogenase: NMP99_03705, NMP99_09215, NMP99_12635, NMP99_15400.
2-Oxoglutarate => Succinyl-CoA. 2-Oxoglutarate + CoA + NAD+ <=> Succinyl-CoA + CO2 + NADH + H+ (R08549, EC 1.2.1.105). Catalysed by dihydrolipoyl dehydrogenase: lpdA; multifunctional 2-oxoglutarate metabolism enzyme: NMP99_06530.
alpha-D-Glucose 6-phosphate <=> beta-D-Fructose 6-phosphate (R02740, EC 5.3.1.9). Catalysed by glucose-6-phosphate isomerase: NMP99_09750.
L-Serine => Ammonia + Pyruvate. L-Serine <=> Pyruvate + Ammonia (R00220, EC 4.3.1.17, 4.3.1.19). Catalysed by L-serine dehydratase: NMP99_13445; threonine dehydratase: ilvA (NMP99_04370).
D-Gluconic acid => 6-Phospho-D-gluconate. ATP + D-Gluconic acid <=> ADP + 6-Phospho-D-gluconate (R01737, EC 2.7.1.12). Catalysed by gluconokinase: NMP99_08045.
Formaldehyde => Formate. Formaldehyde + NAD+ + H2O <=> Formate + NADH + H+ (R00604, EC 1.2.1.46). Catalysed by glutathione-independent formaldehyde dehydrogenase: fdhA (NMP99_16060).

[Modules complete in this genome]
Serine biosynthesis, glycerate-3P => serine (M00020)
Cysteine biosynthesis, serine => cysteine (M00021)
Citrate cycle, first carbon oxidation, oxaloacetate => 2-oxoglutarate (M00010)
Citrate cycle, second carbon oxidation, 2-oxoglutarate => oxaloacetate (M00011)
Glycolysis, core module involving three-carbon compounds (M00002)
Pentose phosphate pathway (Pentose phosphate cycle) (M00004)
PRPP biosynthesis, ribose-5P => PRPP (M00005)
Pentose phosphate pathway, oxidative phase, glucose-6P => ribulose-5P (M00006)
Glycolysis (Embden-Meyerhof pathway), glucose => pyruvate (M00001)
Pentose phosphate pathway, non-oxidative phase, fructose-6P => ribose-5P (M00007)
Citrate cycle (TCA cycle, Krebs cycle) (M00009)
Glycine cleavage system (M00621)
Pyruvate oxidation, pyruvate => acetyl-CoA (M00307)
Methylcitrate cycle (M00982)
